Gut microbiome atlas model msp_0977: Exchange and demand reactions
Organism: Flavonifractor sp. 2789STDY5834895 & sp. 2789STDY5834937 /  [Clostridium] sp. 2789STDY5608878 (metagenomic species pangenome msp_0977)
122 reactions.

Boundary reactions, boundary, both ways: Cl-; Cu2+; Mg; Ca2+; H2O; H2; Fe2+; fe3; L-Alanine; L-Arginine; L-Asparagine; L-Aspartate; L-Cysteine; L-Glutamate; L-Glutamine; L-Histidine; L-Isoleucine; L-Leucine; L-Lysine; L-Methionine; L-Phenylalanine; L-Threonine; L-Tryptophan; L-Tyrosine; L-Valine; Glycine; L-Proline; Mn2+; Co2+; Folate; H+; Zn2+; L-Serine.
Boundary reactions, boundary, closed by default: Sulfate; NH3; Nitrite; O2; H2S; Allantoin; Amylotriose; BIOT; Cytidine; D-Alanine; Deoxyguanosine; Deoxyinosine; Deoxyuridine; D-Serine; Glycerol; GSH; Guanine; Homocysteine; L-Inositol; Ornithine; PPi; XAN; 5'-Deoxyadenosine; Calomide; Cbl; Cys-Gly; Maltohexaose; Methanol; N-Acetyl-D-glucosamine; PM; Putrescine; Sorbitol; Spermidine; Taurine; Thiamin; Adenine; Nicotinamide; D-Glutamate; N-Acetyl-D-mannosamine; Siroheme; Menaquinone 7; 2-Demethylmenaquinone 8; Menaquinone 8; Ubiquinone-8; Neu5Ac; Nicotinamide ribonucleotide; 1,2-Diacyl-sn-glycerol dioctadecanoyl; Amylose; H2O2; Sulfite.
Boundary reactions, boundary, leaves the system: Biomass; Butyrate; D-Lactate; Ethanol; Formate; L-Lactate; Propionate; CO2; Acetate; Succinate; Acetaldehyde; Choline; Acetoacetate; Formaldehyde; Fumarate; Isovaleric acid.
Boundary reactions, boundary, enters the system: Phosphate; D-Glucose; Adenosine; AMP; Deoxyadenosine; Deoxycytidine; D-Ribose; Heme; HYXN; Inosine; LACT; Maltose; Niacin; Pyridoxal; Riboflavin; Sucrose; Thyminose; Uracil; Uridine; PAN; D-Fructose; beta D-Galactose; Starch.